SRR9219825.asm1 (Gibbons-Lab/2021_microbiome_course_data): Alternate Carbon, Levulinate Metabolism
Organism: an organism or community that the file does not name
7 reactions and 1 gene.
The model file names no subsystems; reactions are grouped by the subsystem or pathway that their identifiers have in BiGG, VMH, KEGG or MetaCyc, so a group may be only a fragment of its pathway.

reaction | equation | compartment | EC | gene rule | PMID
LEVUACOAL: Levulinate CoA ligase | 4 Oxopentanoate + ATP + Coenzyme A → 4 Oxopentanoyl CoA + AMP + Diphosphate | cytosol | - | - | -
4OXPTCOADHx: 4 Oxopentanoyl CoA 4 dehydrogenase (NAD) | 4 Oxopentanoyl CoA + H+ + Nicotinamide adenine dinucleotide - reduced → 4 Hydroxypentanoyl CoA + Nicotinamide adenine dinucleotide | cytosol | - | k141_20_382 | -
4HPTNCOAK: 4 Hydroxypentanoyl CoA kinase | 4 Hydroxypentanoyl CoA + ATP → 4 Phosphooxypentanoyl CoA + ADP + H+ | cytosol | - | - | -
4POPCOAM: 4 (Phosphooxy pentanoyl CoA mutase | 4 Phosphooxypentanoyl CoA → 3 Pentenoyl CoA + Phosphate | cytosol | - | - | -
4POPCOAM2: 4 (Phosphooxy pentanoyl CoA mutase | 3 Pentenoyl CoA ⇌ 2 Pentenoyl CoA | cytosol | - | - | -
4POPCOAM3: 4 (Phosphooxy pentanoyl CoA mutase | 2 Pentenoyl CoA + H2O → 3-Hydroxypentoyl-CoA | cytosol | - | - | -
4OXPTCOADHy: 4 Oxopentanoyl CoA 4 dehydrogenase (NADP) | 4 Oxopentanoyl CoA + H+ + Nicotinamide adenine dinucleotide phosphate - reduced → 4 Hydroxypentanoyl CoA + Nicotinamide adenine dinucleotide phosphate | cytosol | - | k141_20_382 | -